Pantothenate and CoA biosynthesis in Streptomyces leeuwenhoekii
Subsystem of KBase model GCF_001013905.1, a genome-scale metabolic model of Streptomyces leeuwenhoekii. It holds 11 reactions and 11 genes.
The model file names no subsystems; reactions are grouped by the subsystem or pathway that their identifiers have in BiGG, VMH, KEGG or MetaCyc, so a group may be only a fragment of its pathway.

- CoA + apo-ACP ⇌ Adenosine 3-5-bisphosphate + ACP in the cytosol. CoA:apo-[acyl-carrier-protein] pantetheinephosphotransferase (EC 2.7.8.-, 2.7.8.7), encoded by ABM27_RS15790.
- ATP + PAN ⇌ ADP + H+ + 4-phosphopantothenate in the cytosol. ATP:pantothenate 4'-phosphotransferase (EC 2.7.1.33), encoded by ABM27_RS17185 or (ABM27_RS15800 and ABM27_RS03710).
- CTP + L-Cysteine + 4-phosphopantothenate → PPi + CMP + 2 H+ + (R)-4'-Phosphopantothenoyl-L-cysteine in the cytosol. (R)-4'-Phosphopantothenate:L-cysteine ligase (EC 6.3.2.5), encoded by ABM27_RS29365 and ABM27_RS34185.
- H+ + (R)-4'-Phosphopantothenoyl-L-cysteine → CO2 + Phosphopantetheine in the cytosol. N-[(R)-4'-Phosphopantothenoyl]-L-cysteine carboxy-lyase (EC 4.1.1.36), encoded by ABM27_RS29365 and ABM27_RS34185.
- ATP + Phosphopantetheine ⇌ PPi + Dephospho-CoA in the cytosol. ATP:pantetheine-4'-phosphate adenylyltransferase (EC 2.7.7.3), encoded by ABM27_RS11570.
- ATP + Dephospho-CoA → ADP + CoA + H+ in the cytosol. ATP:dephospho-CoA 3'-phosphotransferase (EC 2.7.1.24), encoded by ABM27_RS26905.
- ATP + L-Cysteine + 4-phosphopantothenate → PPi + AMP + 2 H+ + (R)-4'-Phosphopantothenoyl-L-cysteine in the cytosol. (R)-4'-Phosphopantothenate:L-cysteine ligase (EC 6.3.2.5, 6.3.2.51), encoded by ABM27_RS34185 and ABM27_RS29365.
- NADP + Pantoate ⇌ NADPH + H+ + 2-Dehydropantoate in the cytosol. (R)-Pantoate:NADP+ 2-oxidoreductase (EC 1.1.1.169), encoded by ABM27_RS11885.
- H2O + 3-Methyl-2-oxobutanoate + 5-10-Methylenetetrahydrofolate ⇌ Tetrahydrofolate + 2-Dehydropantoate in the cytosol. 5,10-Methylenetetrahydrofolate:3-methyl-2-oxobutanoate hydroxymethyltransferase (EC 2.1.2.11), encoded by ABM27_RS25765.
- NADPH + H+ + ALCTT ⇌ NADP + 2,3-Dihydroxy-isovalerate in the cytosol. 2,3-Dihydroxy-3-methylbutanoate:NADP+ oxidoreductase (isomerizing) (EC 1.1.1.86), encoded by ABM27_RS11885.
- 2,3-Dihydroxy-isovalerate → H2O + 3-Methyl-2-oxobutanoate in the cytosol. 2,3-Dihydroxy-3-methylbutanoate hydro-lyase (EC 4.2.1.9), encoded by ABM27_RS17060.